Bacterial secretion system - Chlamydia trachomatis A/363
KEGG pathway ctrq03070
Organism: Chlamydia trachomatis A/363 (Prokaryotes > Bacteria > Chlamydiota > Chlamydia)
Derived from the reference map by orthology, which does not show that the pathway is active here.
Class: Environmental Information Processing > Membrane transport

[Genes]
- A363_00719: hypothetical protein [K04056]
- A363_00723: putative outer membrane porin HofQ [K03219]
- A363_00092: type III secretion system regulator InvE [K04058]
- A363_00601: flagellar MS-ring protein [K03222]
- A363_00604: type III secretion system protein [K03226]
- A363_00605: flagellar biosynthesis protein FliQ [K03227]
- A363_00606: flagellar biosynthesis protein FliR [K03228]
- A363_00094: type III secretion system protein [K03229]
- A363_00093: type III secretion system protein InvA [K03230]
- A363_00718: type III secretion system ATPase [K03224; EC 7.4.2.8]
- A363_00603: type III secretion system protein [K03223]
- A363_00614: putative outer membrane porin HofQ [K02453]
- A363_00612: type IV pilin biogenesis protein [K02455]
- A363_00613: hypothetical protein [K02454; EC 7.4.2.8]
- A363_00482: bifunctional preprotein translocase subunit SecD/SecF [K12257]
- A363_00338: preprotein translocase subunit SecE [K03073]
- A363_00375: preprotein translocase subunit SecG [K03075]
- A363_00551: preprotein translocase subunit SecY [K03076]
- A363_00799: preprotein translocase subunit YajC [K03210]
- A363_00268: putative inner membrane protein translocase component YidC [K03217]
- A363_00754: preprotein translocase subunit SecA [K03070; EC 7.4.2.8]
- A363_00885: signal recognition particle-docking protein FtsY [K03110]
- A363_00027: signal recognition particle protein [K03106; EC 3.6.5.4]
